Pathway: Cationic antimicrobial peptide (CAMP) resistance - Leclercia sp. LSNIH3
KEGG pathway leh01503
Organism: Leclercia sp. LSNIH3 (Prokaryotes > Bacteria > Enterobacteria > Leclercia)
The steps and any description are KEGG's general ones. This genome's genes are matched to them by orthology.
Class: Human Diseases > Drug resistance: antimicrobial

Interactions and regulation (reference wiring, genes placed by orthology)
  Key: -> activation, -| inhibition, => induced expression, =| repressed expression, --- binding, -+- dissociation, ..> indirect effect, -/- lost interaction, ... state change.
  C18G peptide -> C3F35_02565 [phoQ]
  C3F35_02565 [phoQ] -> C3F35_02560 [phoP]
  C3F35_02560 [phoP] => pagP
  C3F35_14630 [basS] -> C3F35_14635 [basR]
  C3F35_14635 [basR] => C3F35_01600 [eptA]
  C3F35_21915 [sapA] --- C3F35_21910 [sapB]
  C3F35_21900 [sapD] --- C3F35_21910 [sapB]
  C3F35_21895 [sapF] --- C3F35_21905 [sapC]
  C3F35_07555 [cutF] -> C3F35_12235 [cpxA]
  C3F35_12235 [cpxA] -> C3F35_12240 [cpxR]
  C3F35_12240 [cpxR] => amiC/C3F35_09755 [amiABC]/C3F35_18270 [amiABC]; C3F35_01845 [ldtA_B_C_E] group (C3F35_01845 [ldtA_B_C_E], C3F35_02640 [ldtA_B_C_E], C3F35_04580 [ldtA_B_C_E], C3F35_20100 [ldtA_B_C_E]); C3F35_07705 [degP]; C3F35_11915 [dsbA]; C3F35_13695 [PPIA]; C3F35_00730 [marA]/C3F35_03245 [marA]
  C3F35_00730 [marA]/C3F35_03245 [marA] => C3F35_06050 [acrA]/C3F35_06400 [acrA]; C3F35_06045 [acrB]/C3F35_06405 [acrB]; C3F35_15335 [tolC]
  C3F35_06050 [acrA]/C3F35_06400 [acrA] --- C3F35_06045 [acrB]/C3F35_06405 [acrB]
  the complex of C3F35_06050 [acrA]/C3F35_06400 [acrA] + C3F35_06045 [acrB]/C3F35_06405 [acrB] --- C3F35_15335 [tolC]
  C3F35_07615 [lpxA] -> KDO2-lipid A

Genes
  C3F35_02565: two-component system sensor histidine kinase PhoQ [K07637; EC 2.7.13.3]
  C3F35_02560: two-component system response regulator PhoP [K07660]
  C3F35_10775: kdo(2)-lipid A phosphoethanolamine 7''-transferase [K12975; EC 2.7.8.42]
  pagP (C3F35_05485): phospholipid:lipid A palmitoyltransferase [K12973; EC 2.3.1.251]
  C3F35_14630: two-component system sensor histidine kinase BasS [K07643; EC 2.7.13.3]
  C3F35_14635: two-component system response regulator BasR [K07771]
  C3F35_01600: phosphoethanolamine transferase EptA [K03760; EC 2.7.8.43]
  C3F35_21915: peptide ABC transporter substrate-binding protein SapA [K19226]
  C3F35_21910: peptide ABC transporter permease SapB [K19227]
  C3F35_21905: peptide ABC transporter permease SapC [K19228]
  C3F35_21900: peptide ABC transporter ATP-binding protein SapD [K19229]
  C3F35_21895: peptide ABC transporter ATP-binding protein SapF [K19230]
  C3F35_07555: copper homeostasis/adhesion lipoprotein NlpE [K06079]
  C3F35_12235: two-component system sensor histidine kinase CpxA [K07640; EC 2.7.13.3]
  C3F35_12240: DNA-binding response regulator [K07662]
  C3F35_09755: N-acetylmuramoyl-L-alanine amidase AmiB [K01448; EC 3.5.1.28]
  amiC (C3F35_16270): N-acetylmuramoyl-L-alanine amidase [K01448; EC 3.5.1.28]
  C3F35_18270: N-acetylmuramoyl-L-alanine amidase AmiA [K01448; EC 3.5.1.28]
  C3F35_01845: murein L,D-transpeptidase [K19236]
  C3F35_02640: LysM peptidoglycan-binding domain-containing protein [K19236]
  C3F35_04580: L,D-transpeptidase [K19236]
  C3F35_20100: L,D-transpeptidase [K19236]
  C3F35_07705: serine endoprotease DegP [K04771; EC 3.4.21.107]
  C3F35_11915: thiol:disulfide interchange protein DsbA [K03673; EC 1.8.4.15]
  C3F35_13695: peptidylprolyl isomerase A [K03767; EC 5.2.1.8]
  C3F35_00730: MDR efflux pump AcrAB transcriptional activator MarA [K13632]
  C3F35_03245: DNA-binding transcriptional regulator RamA [K13632]
  C3F35_06050: efflux RND transporter periplasmic adaptor subunit [K03585]
  C3F35_06400: MexE family multidrug efflux RND transporter periplasmic adaptor subunit [K03585]
  C3F35_06045: hydrophobe/amphiphile efflux-1 family RND transporter [K18138]
  C3F35_06405: hydrophobe/amphiphile efflux-1 family RND transporter [K18138]
  C3F35_15335: outer membrane channel protein TolC [K12340]
  C3F35_07615: acyl-ACP--UDP-N-acetylglucosamine O-acyltransferase [K00677; EC 2.3.1.129]
